Organism: Escherichia coli
Category: Metabolic

Description:
Phospholipids are membrane components in E. coli. The major phospholipids of E. coli are phosphatidylethanolamine, phosphatidylglycerol and cardiolipin. All phospholipids contain sn-glycerol-3-phosphate esterified with fatty acids at the sn-1 and sn-2 positions. The reaction starts from a glycerone phosphate (dihydroxyacetone phosphate) produced in glycolysis. The glycerone phosphate is transformed to a sn-glycerol 3-phosphate (glycerol 3 phosphate) by NADPH driven glycerol-3-phosphate dehydrogenase. Sn-glycerol 3-phosphate is transformed to a 1-acyl-sn-glycerol 3-phosphate(1-oleyl-2-lyso-phosphatidate , 1-palmitoylglycerol 3-phosphate , 1-stearoyl-sn-glycerol 3-phosphate). This can be achieve by a sn-glycerol-3-phosphate 1-0-acyltransferase that interacts either with a long-chain acyl-CoA or with an acyl-[acp]. The 1-acyl-sn-glycerol 3-phosphate is transformed into a 1,2-diacyl-sn-glycerol 3-phosphate through a 1-acylglycerol-3-phosphate O-acyltransferase. This compound is then converted into a CPD-diacylglycerol through a CTP (phosphatidate cytididyltransferase. CPD-diacylglycerol can be transformed either to a L-1-phosphatidylserine or a L-1-phosphatidylglycerol-phosphate through a phosphatidylserine synthase or a phosphatidylglycerophosphate synthase respectively. The L-1-phosphatidylserine transforms into L-1-phosphatidylethanolamine through a phosphatidylserine decarboxylase, o the other hand L-1-phosphatidylglycerol-phosphate gets transformed into a L-1-phosphatidyl-glycerol through a phosphatidylglycerophosphatase. These 2 products combines produce a cardiolipin and a ethanolamine. The L-1 phosphatidyl-glycerol can also interact with cardiolipin synthase resulting in a glycerol and a cardiolipin.

References:
PMID 26443744

Pathway: Phospholipid Biosynthesis CL(10:0/20:0/20:1(13Z)/22:1(9Z)) (PW757386)